One subsystem of Generated by homology with MetaCyc database (JunGeng/Microbiota-D3), a genome-scale metabolic model of Bacteroides uniformis ATCC 8492: 3 reactions and 4 genes.

1. L-Ala-D/L-Glu epimerase, EC 5.1.1.20
   L-alanyl-D-glutamate ⇌ L-alanyl-L-glutamate  (system)
   Genes: QWU49_RS16675 [WP_005831287.1]
   Rhea 28397

2. alanylglutamate dipeptidase, EC 3.4.13.18
   L-alanyl-L-glutamate + H2O → L-glutamate + L-alanine  (system)
   Genes: QWU49_RS10380 [WP_005826398.1] or QWU49_RS08015 [WP_008665648.1]
   Rhea 29336

3. peptidoglycan LD-carboxypeptidase;muramoyltetrapeptide carboxypeptidase;L,D-carboxypeptidase, EC 3.4.17.13
   L-alanyl-gamma-D-glutamyl-meso-2,6-diaminopimeloyl-D-alanine + H2O → D-alanine + L-alanyl-gamma-D-glutamyl-meso-diaminopimelate  (system)
   Genes: QWU49_RS03285 [WP_005830507.1]
   Rhea 29855

Genes: QWU49_RS10380, QWU49_RS08015, QWU49_RS16675, QWU49_RS03285

Subsystem: muropeptide degradation